Organism: Homo sapiens

Associated metabolites:
PC(22:4(7Z,10Z,13Z,16Z)/16:0); PC(22:4(7Z,10Z,13Z,16Z)/16:1(9Z)); PC(22:4(7Z,10Z,13Z,16Z)/18:0); PC(22:4(7Z,10Z,13Z,16Z)/18:1(11Z)); PC(22:4(7Z,10Z,13Z,16Z)/18:1(9Z)); PC(22:4(7Z,10Z,13Z,16Z)/18:2(9Z,12Z)); PC(22:4(7Z,10Z,13Z,16Z)/18:3(6Z,9Z,12Z)); PC(22:4(7Z,10Z,13Z,16Z)/18:3(9Z,12Z,15Z)); PC(22:4(7Z,10Z,13Z,16Z)/18:4(6Z,9Z,12Z,15Z)); PC(22:4(7Z,10Z,13Z,16Z)/20:0); PC(22:4(7Z,10Z,13Z,16Z)/20:1(11Z)); PC(22:4(7Z,10Z,13Z,16Z)/20:2(11Z,14Z)); PC(22:4(7Z,10Z,13Z,16Z)/20:3(5Z,8Z,11Z)); PC(22:4(7Z,10Z,13Z,16Z)/20:3(8Z,11Z,14Z)); PC(22:4(7Z,10Z,13Z,16Z)/20:4(5Z,8Z,11Z,14Z)); PC(22:4(7Z,10Z,13Z,16Z)/20:4(8Z,11Z,14Z,17Z)); PC(22:4(7Z,10Z,13Z,16Z)/20:5(5Z,8Z,11Z,14Z,17Z)); PC(22:4(7Z,10Z,13Z,16Z)/22:0); PC(22:4(7Z,10Z,13Z,16Z)/22:1(13Z)); PC(22:4(7Z,10Z,13Z,16Z)/22:2(13Z,16Z)); PC(22:4(7Z,10Z,13Z,16Z)/22:4(7Z,10Z,13Z,16Z)); PC(22:4(7Z,10Z,13Z,16Z)/22:5(4Z,7Z,10Z,13Z,16Z)); PC(22:4(7Z,10Z,13Z,16Z)/22:5(7Z,10Z,13Z,16Z,19Z)); PC(22:4(7Z,10Z,13Z,16Z)/22:6(4Z,7Z,10Z,13Z,16Z,19Z)); PC(22:4(7Z,10Z,13Z,16Z)/24:0); PC(22:4(7Z,10Z,13Z,16Z)/24:1(15Z)); PC(22:4(7Z,10Z,13Z,16Z)/P-16:0); PC(22:4(7Z,10Z,13Z,16Z)/P-18:0); PC(22:4(7Z,10Z,13Z,16Z)/P-18:1(11Z)); PC(22:4(7Z,10Z,13Z,16Z)/P-18:1(9Z)); PC(22:5(4Z,7Z,10Z,13Z,16Z)/14:0); PC(22:5(4Z,7Z,10Z,13Z,16Z)/14:1(9Z)); PC(22:5(4Z,7Z,10Z,13Z,16Z)/15:0); PC(22:5(4Z,7Z,10Z,13Z,16Z)/16:0); PC(22:5(4Z,7Z,10Z,13Z,16Z)/16:1(9Z)); PC(22:5(4Z,7Z,10Z,13Z,16Z)/18:0); PC(22:5(4Z,7Z,10Z,13Z,16Z)/18:1(11Z)); PC(22:5(4Z,7Z,10Z,13Z,16Z)/18:1(9Z)); PC(22:5(4Z,7Z,10Z,13Z,16Z)/18:2(9Z,12Z)); PC(22:5(4Z,7Z,10Z,13Z,16Z)/18:3(6Z,9Z,12Z)); PC(22:5(4Z,7Z,10Z,13Z,16Z)/18:3(9Z,12Z,15Z)); PC(22:5(4Z,7Z,10Z,13Z,16Z)/18:4(6Z,9Z,12Z,15Z)); PC(22:5(4Z,7Z,10Z,13Z,16Z)/20:0); PC(22:5(4Z,7Z,10Z,13Z,16Z)/20:1(11Z)); PC(22:5(4Z,7Z,10Z,13Z,16Z)/20:2(11Z,14Z)); PC(22:5(4Z,7Z,10Z,13Z,16Z)/20:3(5Z,8Z,11Z)); PC(22:5(4Z,7Z,10Z,13Z,16Z)/20:3(8Z,11Z,14Z)); PC(22:5(4Z,7Z,10Z,13Z,16Z)/20:4(5Z,8Z,11Z,14Z)); PC(22:5(4Z,7Z,10Z,13Z,16Z)/20:4(8Z,11Z,14Z,17Z)); PC(22:5(4Z,7Z,10Z,13Z,16Z)/20:5(5Z,8Z,11Z,14Z,17Z)); PC(22:5(4Z,7Z,10Z,13Z,16Z)/22:0); PC(22:5(4Z,7Z,10Z,13Z,16Z)/22:1(13Z)); PC(22:5(4Z,7Z,10Z,13Z,16Z)/22:2(13Z,16Z)); PC(22:5(4Z,7Z,10Z,13Z,16Z)/22:4(7Z,10Z,13Z,16Z)); PC(22:5(4Z,7Z,10Z,13Z,16Z)/22:5(4Z,7Z,10Z,13Z,16Z)); PC(22:5(4Z,7Z,10Z,13Z,16Z)/22:5(7Z,10Z,13Z,16Z,19Z)); PC(22:5(4Z,7Z,10Z,13Z,16Z)/22:6(4Z,7Z,10Z,13Z,16Z,19Z)); PC(22:5(4Z,7Z,10Z,13Z,16Z)/24:0); PC(22:5(4Z,7Z,10Z,13Z,16Z)/24:1(15Z)); PC(22:5(4Z,7Z,10Z,13Z,16Z)/P-16:0); PC(22:5(4Z,7Z,10Z,13Z,16Z)/P-18:0); PC(22:5(4Z,7Z,10Z,13Z,16Z)/P-18:1(11Z)); PC(22:5(4Z,7Z,10Z,13Z,16Z)/P-18:1(9Z)); PC(22:5(7Z,10Z,13Z,16Z,19Z)/14:0); PC(22:5(7Z,10Z,13Z,16Z,19Z)/14:1(9Z)); PC(22:5(7Z,10Z,13Z,16Z,19Z)/15:0); PC(22:5(7Z,10Z,13Z,16Z,19Z)/16:0); PC(22:5(7Z,10Z,13Z,16Z,19Z)/16:1(9Z)); PC(22:5(7Z,10Z,13Z,16Z,19Z)/18:0); PC(22:5(7Z,10Z,13Z,16Z,19Z)/18:1(11Z)); PC(22:5(7Z,10Z,13Z,16Z,19Z)/18:1(9Z)); PC(22:5(7Z,10Z,13Z,16Z,19Z)/18:2(9Z,12Z)); PC(22:5(7Z,10Z,13Z,16Z,19Z)/18:3(6Z,9Z,12Z)); PC(22:5(7Z,10Z,13Z,16Z,19Z)/18:3(9Z,12Z,15Z)); PC(22:5(7Z,10Z,13Z,16Z,19Z)/18:4(6Z,9Z,12Z,15Z)); PC(22:5(7Z,10Z,13Z,16Z,19Z)/20:0); PC(22:5(7Z,10Z,13Z,16Z,19Z)/20:1(11Z)); PC(22:5(7Z,10Z,13Z,16Z,19Z)/20:2(11Z,14Z)); PC(22:5(7Z,10Z,13Z,16Z,19Z)/20:3(5Z,8Z,11Z)); PC(22:5(7Z,10Z,13Z,16Z,19Z)/20:3(8Z,11Z,14Z)); PC(22:5(7Z,10Z,13Z,16Z,19Z)/20:4(5Z,8Z,11Z,14Z)); PC(22:5(7Z,10Z,13Z,16Z,19Z)/20:4(8Z,11Z,14Z,17Z)); PC(22:5(7Z,10Z,13Z,16Z,19Z)/20:5(5Z,8Z,11Z,14Z,17Z)); PC(22:5(7Z,10Z,13Z,16Z,19Z)/22:0); PC(22:5(7Z,10Z,13Z,16Z,19Z)/22:1(13Z)); PC(22:5(7Z,10Z,13Z,16Z,19Z)/22:2(13Z,16Z)); PC(22:5(7Z,10Z,13Z,16Z,19Z)/22:4(7Z,10Z,13Z,16Z)); PC(22:5(7Z,10Z,13Z,16Z,19Z)/22:5(4Z,7Z,10Z,13Z,16Z)); PC(22:5(7Z,10Z,13Z,16Z,19Z)/22:5(7Z,10Z,13Z,16Z,19Z)); PC(22:5(7Z,10Z,13Z,16Z,19Z)/22:6(4Z,7Z,10Z,13Z,16Z,19Z)); PC(22:5(7Z,10Z,13Z,16Z,19Z)/24:0); PC(22:5(7Z,10Z,13Z,16Z,19Z)/24:1(15Z)); PC(22:5(7Z,10Z,13Z,16Z,19Z)/P-16:0); PC(22:5(7Z,10Z,13Z,16Z,19Z)/P-18:0); PC(22:5(7Z,10Z,13Z,16Z,19Z)/P-18:1(11Z)); PC(22:5(7Z,10Z,13Z,16Z,19Z)/P-18:1(9Z)); PC(22:6(4Z,7Z,10Z,13Z,16Z,19Z)/14:0); PC(22:6(4Z,7Z,10Z,13Z,16Z,19Z)/14:1(9Z)); PC(22:6(4Z,7Z,10Z,13Z,16Z,19Z)/15:0); PC(22:6(4Z,7Z,10Z,13Z,16Z,19Z)/16:0); PC(22:6(4Z,7Z,10Z,13Z,16Z,19Z)/16:1(9Z)); PC(22:6(4Z,7Z,10Z,13Z,16Z,19Z)/18:0); PC(22:6(4Z,7Z,10Z,13Z,16Z,19Z)/18:1(11Z)); PC(22:6(4Z,7Z,10Z,13Z,16Z,19Z)/18:1(9Z)); PC(22:6(4Z,7Z,10Z,13Z,16Z,19Z)/18:2(9Z,12Z)); PC(22:6(4Z,7Z,10Z,13Z,16Z,19Z)/18:3(6Z,9Z,12Z)); PC(22:6(4Z,7Z,10Z,13Z,16Z,19Z)/18:3(9Z,12Z,15Z)); PC(22:6(4Z,7Z,10Z,13Z,16Z,19Z)/18:4(6Z,9Z,12Z,15Z)); PC(22:6(4Z,7Z,10Z,13Z,16Z,19Z)/20:0); PC(22:6(4Z,7Z,10Z,13Z,16Z,19Z)/20:1(11Z)); PC(22:6(4Z,7Z,10Z,13Z,16Z,19Z)/20:2(11Z,14Z)); PC(22:6(4Z,7Z,10Z,13Z,16Z,19Z)/20:3(5Z,8Z,11Z)); PC(22:6(4Z,7Z,10Z,13Z,16Z,19Z)/20:3(8Z,11Z,14Z)); PC(22:6(4Z,7Z,10Z,13Z,16Z,19Z)/20:4(5Z,8Z,11Z,14Z)); PC(22:6(4Z,7Z,10Z,13Z,16Z,19Z)/20:4(8Z,11Z,14Z,17Z)); PC(22:6(4Z,7Z,10Z,13Z,16Z,19Z)/20:5(5Z,8Z,11Z,14Z,17Z)); PC(22:6(4Z,7Z,10Z,13Z,16Z,19Z)/22:0); PC(22:6(4Z,7Z,10Z,13Z,16Z,19Z)/22:1(13Z)); PC(22:6(4Z,7Z,10Z,13Z,16Z,19Z)/22:2(13Z,16Z)); PC(22:6(4Z,7Z,10Z,13Z,16Z,19Z)/22:4(7Z,10Z,13Z,16Z)); PC(22:6(4Z,7Z,10Z,13Z,16Z,19Z)/22:5(4Z,7Z,10Z,13Z,16Z)); PC(22:6(4Z,7Z,10Z,13Z,16Z,19Z)/22:5(7Z,10Z,13Z,16Z,19Z)); PC(22:6(4Z,7Z,10Z,13Z,16Z,19Z)/22:6(4Z,7Z,10Z,13Z,16Z,19Z)); PC(22:6(4Z,7Z,10Z,13Z,16Z,19Z)/24:0); PC(22:6(4Z,7Z,10Z,13Z,16Z,19Z)/24:1(15Z)); PC(22:6(4Z,7Z,10Z,13Z,16Z,19Z)/P-16:0); PC(22:6(4Z,7Z,10Z,13Z,16Z,19Z)/P-18:0); PC(22:6(4Z,7Z,10Z,13Z,16Z,19Z)/P-18:1(11Z)); PC(22:6(4Z,7Z,10Z,13Z,16Z,19Z)/P-18:1(9Z)); PC(24:0/14:0); PC(24:0/14:1(9Z)); PC(24:0/15:0); PC(24:0/16:0); PC(24:0/16:1(9Z)); PC(24:0/18:0); PC(24:0/18:1(11Z)); PC(24:0/18:1(9Z)); PC(24:0/18:2(9Z,12Z)); PC(24:0/18:3(6Z,9Z,12Z)); PC(24:0/18:3(9Z,12Z,15Z)); PC(24:0/18:4(6Z,9Z,12Z,15Z)); PC(24:0/20:0); PC(24:0/20:1(11Z)); PC(24:0/20:2(11Z,14Z)); PC(24:0/20:3(5Z,8Z,11Z)); PC(24:0/20:3(8Z,11Z,14Z)); PC(24:0/20:4(5Z,8Z,11Z,14Z)); PC(24:0/20:4(8Z,11Z,14Z,17Z)); PC(24:0/20:5(5Z,8Z,11Z,14Z,17Z)); PC(24:0/22:0); PC(24:0/22:1(13Z)); PC(24:0/22:2(13Z,16Z)); PC(24:0/22:4(7Z,10Z,13Z,16Z)); PC(24:0/22:5(4Z,7Z,10Z,13Z,16Z)); PC(24:0/22:5(7Z,10Z,13Z,16Z,19Z)); PC(24:0/22:6(4Z,7Z,10Z,13Z,16Z,19Z)); PC(24:0/24:0); PC(24:0/24:1(15Z)); PC(24:0/P-16:0); PC(24:0/P-18:0); PC(24:0/P-18:1(11Z)); PC(24:0/P-18:1(9Z)); PC(24:1(15Z)/14:0); PC(24:1(15Z)/14:1(9Z)); PC(24:1(15Z)/15:0); PC(24:1(15Z)/16:0); PC(24:1(15Z)/16:1(9Z)); PC(24:1(15Z)/18:0); PC(24:1(15Z)/18:1(11Z)); PC(24:1(15Z)/18:1(9Z)); PC(24:1(15Z)/18:2(9Z,12Z)); PC(24:1(15Z)/18:3(6Z,9Z,12Z)); PC(24:1(15Z)/18:3(9Z,12Z,15Z)); PC(24:1(15Z)/18:4(6Z,9Z,12Z,15Z)); PC(24:1(15Z)/20:0); PC(24:1(15Z)/20:1(11Z)); PC(24:1(15Z)/20:2(11Z,14Z)); PC(24:1(15Z)/20:3(5Z,8Z,11Z)); PC(24:1(15Z)/20:3(8Z,11Z,14Z)); PC(24:1(15Z)/20:4(5Z,8Z,11Z,14Z)); PC(24:1(15Z)/20:4(8Z,11Z,14Z,17Z)); PC(24:1(15Z)/20:5(5Z,8Z,11Z,14Z,17Z)); PC(24:1(15Z)/22:0); PC(24:1(15Z)/22:1(13Z)); PC(24:1(15Z)/22:2(13Z,16Z)); PC(24:1(15Z)/22:4(7Z,10Z,13Z,16Z)); PC(24:1(15Z)/22:5(4Z,7Z,10Z,13Z,16Z)); PC(24:1(15Z)/22:5(7Z,10Z,13Z,16Z,19Z)); PC(24:1(15Z)/22:6(4Z,7Z,10Z,13Z,16Z,19Z)); PC(24:1(15Z)/24:0); PC(24:1(15Z)/24:1(15Z)); PC(24:1(15Z)/P-16:0); PC(24:1(15Z)/P-18:0); PC(24:1(15Z)/P-18:1(11Z)); PC(24:1(15Z)/P-18:1(9Z)); PE(14:0/14:0); PE(14:0/14:1(9Z)); PE(14:0/15:0); PE(14:0/16:0); PE(14:0/16:1(9Z)); PE(14:0/18:0); PE(14:0/18:1(11Z)); PE(14:0/18:1(9Z)); PE(14:0/18:2(9Z,12Z)); PE(14:0/18:3(6Z,9Z,12Z)); PE(14:0/18:3(9Z,12Z,15Z)); PE(14:0/18:4(6Z,9Z,12Z,15Z)); PE(14:0/20:0); PE(14:0/20:1(11Z)); PE(14:0/20:2(11Z,14Z)); PE(14:0/20:3(5Z,8Z,11Z)); PE(14:0/20:3(8Z,11Z,14Z)); PE(14:0/20:4(5Z,8Z,11Z,14Z)); PE(14:0/20:4(8Z,11Z,14Z,17Z)); PE(14:0/20:5(5Z,8Z,11Z,14Z,17Z)); PE(14:0/22:0); PE(14:0/22:1(13Z)); PE(14:0/22:2(13Z,16Z)); PE(14:0/22:4(7Z,10Z,13Z,16Z)); PE(14:0/22:5(4Z,7Z,10Z,13Z,16Z)); PE(14:0/22:5(7Z,10Z,13Z,16Z,19Z)); PE(14:0/22:6(4Z,7Z,10Z,13Z,16Z,19Z)); PE(14:0/24:0); PE(14:0/24:1(15Z)); PE(14:0/P-16:0); PE(14:0/P-18:0); PE(14:0/P-18:1(11Z)); PE(14:0/P-18:1(9Z)); PE(14:1(9Z)/14:0); PE(14:1(9Z)/14:1(9Z)); PE(14:1(9Z)/15:0); PE(14:1(9Z)/16:0); PE(14:1(9Z)/16:1(9Z)); PE(14:1(9Z)/18:0); PE(14:1(9Z)/18:1(11Z)); PE(14:1(9Z)/18:1(9Z)); PE(14:1(9Z)/18:2(9Z,12Z)); PE(14:1(9Z)/18:3(6Z,9Z,12Z)); PE(14:1(9Z)/18:3(9Z,12Z,15Z)); PE(14:1(9Z)/18:4(6Z,9Z,12Z,15Z)); PE(14:1(9Z)/20:0); PE(14:1(9Z)/20:1(11Z)); PE(14:1(9Z)/20:2(11Z,14Z)); PE(14:1(9Z)/20:3(5Z,8Z,11Z)); PE(14:1(9Z)/20:3(8Z,11Z,14Z)); PE(14:1(9Z)/20:4(5Z,8Z,11Z,14Z)); PE(14:1(9Z)/20:4(8Z,11Z,14Z,17Z)); PE(14:1(9Z)/20:5(5Z,8Z,11Z,14Z,17Z)); PE(14:1(9Z)/22:0); PE(14:1(9Z)/22:1(13Z)); PE(14:1(9Z)/22:2(13Z,16Z)); PE(14:1(9Z)/22:4(7Z,10Z,13Z,16Z)); PE(14:1(9Z)/22:5(4Z,7Z,10Z,13Z,16Z)); PE(14:1(9Z)/22:5(7Z,10Z,13Z,16Z,19Z)); PE(14:1(9Z)/22:6(4Z,7Z,10Z,13Z,16Z,19Z)); PE(14:1(9Z)/24:0); PE(14:1(9Z)/24:1(15Z)); PE(14:1(9Z)/P-16:0); PE(14:1(9Z)/P-18:0); PE(14:1(9Z)/P-18:1(11Z)); PE(14:1(9Z)/P-18:1(9Z)); PE(15:0/14:0); PE(15:0/14:1(9Z)); PE(15:0/15:0); PE(15:0/16:0); PE(15:0/16:1(9Z)); PE(15:0/18:0); PE(15:0/18:1(11Z)); PE(15:0/18:1(9Z)); PE(15:0/18:2(9Z,12Z)); PE(15:0/18:3(6Z,9Z,12Z)); PE(15:0/18:3(9Z,12Z,15Z)); PE(15:0/18:4(6Z,9Z,12Z,15Z)); PE(15:0/20:0); PE(15:0/20:1(11Z)); PE(15:0/20:2(11Z,14Z)); PE(15:0/20:3(5Z,8Z,11Z)); PE(15:0/20:3(8Z,11Z,14Z)); PE(15:0/20:4(5Z,8Z,11Z,14Z)); PE(15:0/20:4(8Z,11Z,14Z,17Z)); PE(15:0/20:5(5Z,8Z,11Z,14Z,17Z)); PE(15:0/22:0); PE(15:0/22:1(13Z)); PE(15:0/22:2(13Z,16Z)); PE(15:0/22:4(7Z,10Z,13Z,16Z)); PE(15:0/22:5(4Z,7Z,10Z,13Z,16Z)); PE(15:0/22:5(7Z,10Z,13Z,16Z,19Z)); PE(15:0/22:6(4Z,7Z,10Z,13Z,16Z,19Z)); PE(15:0/24:0); PE(15:0/24:1(15Z)); PE(15:0/P-16:0); PE(15:0/P-18:0); PE(15:0/P-18:1(11Z)); PE(15:0/P-18:1(9Z)); PE(16:0/14:0); PE(16:0/14:1(9Z)); PE(16:0/15:0); PE(16:0/16:0); PE(16:0/16:1(9Z)); PE(16:0/18:0); PE(16:0/18:1(11Z)); PE(16:0/18:1(9Z)); PE(16:0/18:2(9Z,12Z)); PE(16:0/18:3(6Z,9Z,12Z)); PE(16:0/18:3(9Z,12Z,15Z)); PE(16:0/18:4(6Z,9Z,12Z,15Z)); PE(16:0/20:0); PE(16:0/20:1(11Z)); PE(16:0/20:2(11Z,14Z)); PE(16:0/20:3(5Z,8Z,11Z)); PE(16:0/20:3(8Z,11Z,14Z)); PE(16:0/20:4(5Z,8Z,11Z,14Z)); PE(16:0/20:4(8Z,11Z,14Z,17Z)); PE(16:0/20:5(5Z,8Z,11Z,14Z,17Z)); PE(16:0/22:0); PE(16:0/22:1(13Z)); PE(16:0/22:2(13Z,16Z)); PE(16:0/22:4(7Z,10Z,13Z,16Z)); PE(16:0/22:5(4Z,7Z,10Z,13Z,16Z)); PE(16:0/22:5(7Z,10Z,13Z,16Z,19Z)); PE(16:0/22:6(4Z,7Z,10Z,13Z,16Z,19Z)); PE(16:0/24:0); PE(16:0/24:1(15Z)); PE(16:0/P-16:0); PE(16:0/P-18:0); PE(16:0/P-18:1(11Z)); PE(16:0/P-18:1(9Z)); PE(16:1(9Z)/14:0); PE(16:1(9Z)/14:1(9Z)); PE(16:1(9Z)/15:0); PE(16:1(9Z)/16:0); PE(16:1(9Z)/16:1(9Z)); PE(16:1(9Z)/18:0); PE(16:1(9Z)/18:1(11Z)); PE(16:1(9Z)/18:1(9Z)); PE(16:1(9Z)/18:2(9Z,12Z)); PE(16:1(9Z)/18:3(6Z,9Z,12Z)); PE(16:1(9Z)/18:3(9Z,12Z,15Z)); PE(16:1(9Z)/18:4(6Z,9Z,12Z,15Z)); PE(16:1(9Z)/20:0); PE(16:1(9Z)/20:1(11Z)); PE(16:1(9Z)/20:2(11Z,14Z)); PE(16:1(9Z)/20:3(5Z,8Z,11Z)); PE(16:1(9Z)/20:3(8Z,11Z,14Z)); PE(16:1(9Z)/20:4(5Z,8Z,11Z,14Z)); PE(16:1(9Z)/20:4(8Z,11Z,14Z,17Z)); PE(16:1(9Z)/20:5(5Z,8Z,11Z,14Z,17Z)); PE(16:1(9Z)/22:0); PE(16:1(9Z)/22:1(13Z)); PE(16:1(9Z)/22:2(13Z,16Z)); PE(16:1(9Z)/22:4(7Z,10Z,13Z,16Z)); PE(16:1(9Z)/22:5(4Z,7Z,10Z,13Z,16Z)); PE(16:1(9Z)/22:5(7Z,10Z,13Z,16Z,19Z)); PE(16:1(9Z)/22:6(4Z,7Z,10Z,13Z,16Z,19Z)); PE(16:1(9Z)/24:0); PE(16:1(9Z)/24:1(15Z)); PE(16:1(9Z)/P-16:0); PE(16:1(9Z)/P-18:0); PE(16:1(9Z)/P-18:1(11Z)); PE(16:1(9Z)/P-18:1(9Z)); PE(18:0/14:0); PE(18:0/14:1(9Z)); PE(18:0/15:0); PE(18:0/16:0); PE(18:0/16:1(9Z)); PE(18:0/18:0); PE(18:0/18:1(11Z)); PE(18:0/18:1(9Z)); PE(18:0/18:2(9Z,12Z)); PE(18:0/18:3(6Z,9Z,12Z)); PE(18:0/18:3(9Z,12Z,15Z)); PE(18:0/18:4(6Z,9Z,12Z,15Z)); PE(18:0/20:0); PE(18:0/20:1(11Z)); PE(18:0/20:2(11Z,14Z)); PE(18:0/20:3(5Z,8Z,11Z)); PE(18:0/20:3(8Z,11Z,14Z)); PE(18:0/20:4(5Z,8Z,11Z,14Z)); PE(18:0/20:4(8Z,11Z,14Z,17Z)); PE(18:0/20:5(5Z,8Z,11Z,14Z,17Z)); PE(18:0/22:0); PE(18:0/22:1(13Z)); PE(18:0/22:2(13Z,16Z)); PE(18:0/22:4(7Z,10Z,13Z,16Z)); PE(18:0/22:5(4Z,7Z,10Z,13Z,16Z)); PE(18:0/22:5(7Z,10Z,13Z,16Z,19Z)); PE(18:0/22:6(4Z,7Z,10Z,13Z,16Z,19Z)); PE(18:0/24:0); PE(18:0/24:1(15Z)); PE(18:0/P-16:0); PE(18:0/P-18:0); PE(18:0/P-18:1(11Z)); PE(18:0/P-18:1(9Z)); PE(18:1(11Z)/14:0); PE(18:1(11Z)/14:1(9Z)); PE(18:1(11Z)/15:0); PE(18:1(11Z)/16:0); PE(18:1(11Z)/16:1(9Z)); PE(18:1(11Z)/18:0); PE(18:1(11Z)/18:1(11Z)); PE(18:1(11Z)/18:1(9Z)); PE(18:1(11Z)/18:2(9Z,12Z)); PE(18:1(11Z)/18:3(6Z,9Z,12Z)); PE(18:1(11Z)/18:3(9Z,12Z,15Z)); PE(18:1(11Z)/18:4(6Z,9Z,12Z,15Z)); PE(18:1(11Z)/20:0); PE(18:1(11Z)/20:1(11Z)); PE(18:1(11Z)/20:2(11Z,14Z)); PE(18:1(11Z)/20:3(5Z,8Z,11Z)); PE(18:1(11Z)/20:3(8Z,11Z,14Z)); PE(18:1(11Z)/20:4(5Z,8Z,11Z,14Z)); PE(18:1(11Z)/20:4(8Z,11Z,14Z,17Z)); PE(18:1(11Z)/20:5(5Z,8Z,11Z,14Z,17Z)); PE(18:1(11Z)/22:0); PE(18:1(11Z)/22:1(13Z)); PE(18:1(11Z)/22:2(13Z,16Z)); PE(18:1(11Z)/22:4(7Z,10Z,13Z,16Z)); PE(18:1(11Z)/22:5(4Z,7Z,10Z,13Z,16Z)); PE(18:1(11Z)/22:5(7Z,10Z,13Z,16Z,19Z)); PE(18:1(11Z)/22:6(4Z,7Z,10Z,13Z,16Z,19Z)); PE(18:1(11Z)/24:0); PE(18:1(11Z)/24:1(15Z)); PE(18:1(11Z)/P-16:0); PE(18:1(11Z)/P-18:0); PE(18:1(11Z)/P-18:1(11Z)); PE(18:1(11Z)/P-18:1(9Z)); PE(18:1(9Z)/14:0); PE(18:1(9Z)/14:1(9Z)); PE(18:1(9Z)/15:0); PE(18:1(9Z)/16:0); PE(18:1(9Z)/16:1(9Z)); PE(18:1(9Z)/18:0); PE(18:1(9Z)/18:1(11Z)); PE(18:1(9Z)/18:1(9Z)); PE(18:1(9Z)/18:2(9Z,12Z)); PE(18:1(9Z)/18:3(6Z,9Z,12Z)); PE(18:1(9Z)/18:3(9Z,12Z,15Z)); PE(18:1(9Z)/18:4(6Z,9Z,12Z,15Z)); PE(18:1(9Z)/20:0); PE(18:1(9Z)/20:1(11Z)); PE(18:1(9Z)/20:2(11Z,14Z)); PE(18:1(9Z)/20:3(5Z,8Z,11Z)); PE(18:1(9Z)/20:3(8Z,11Z,14Z)); PE(18:1(9Z)/20:4(5Z,8Z,11Z,14Z)); PE(18:1(9Z)/20:4(8Z,11Z,14Z,17Z)); PE(18:1(9Z)/20:5(5Z,8Z,11Z,14Z,17Z)); PE(18:1(9Z)/22:0); PE(18:1(9Z)/22:1(13Z)); PE(18:1(9Z)/22:2(13Z,16Z)); PE(18:1(9Z)/22:4(7Z,10Z,13Z,16Z)); PE(18:1(9Z)/22:5(4Z,7Z,10Z,13Z,16Z)); PE(18:1(9Z)/22:5(7Z,10Z,13Z,16Z,19Z)); PE(18:1(9Z)/22:6(4Z,7Z,10Z,13Z,16Z,19Z)); PE(18:1(9Z)/24:0); PE(18:1(9Z)/24:1(15Z)); PE(18:1(9Z)/P-16:0); PE(18:1(9Z)/P-18:0); PE(18:1(9Z)/P-18:1(11Z)); PE(18:1(9Z)/P-18:1(9Z)); PE(18:2(9Z,12Z)/14:0); PE(18:2(9Z,12Z)/14:1(9Z)); PE(18:2(9Z,12Z)/15:0); PE(18:2(9Z,12Z)/16:0); PE(18:2(9Z,12Z)/16:1(9Z)); PE(18:2(9Z,12Z)/18:0); PE(18:2(9Z,12Z)/18:1(11Z)); PE(18:2(9Z,12Z)/18:1(9Z)); PE(18:2(9Z,12Z)/18:2(9Z,12Z)); PE(18:2(9Z,12Z)/18:3(6Z,9Z,12Z)); PE(18:2(9Z,12Z)/18:3(9Z,12Z,15Z)); PE(18:2(9Z,12Z)/18:4(6Z,9Z,12Z,15Z)); PE(18:2(9Z,12Z)/20:0); PE(18:2(9Z,12Z)/20:1(11Z)); PE(18:2(9Z,12Z)/20:2(11Z,14Z)); PE(18:2(9Z,12Z)/20:3(5Z,8Z,11Z)); PE(18:2(9Z,12Z)/20:3(8Z,11Z,14Z)); PE(18:2(9Z,12Z)/20:4(5Z,8Z,11Z,14Z)); PE(18:2(9Z,12Z)/20:4(8Z,11Z,14Z,17Z)); PE(18:2(9Z,12Z)/20:5(5Z,8Z,11Z,14Z,17Z)); PE(18:2(9Z,12Z)/22:0); PE(18:2(9Z,12Z)/22:1(13Z)); PE(18:2(9Z,12Z)/22:2(13Z,16Z)); PE(18:2(9Z,12Z)/22:4(7Z,10Z,13Z,16Z)); PE(18:2(9Z,12Z)/22:5(4Z,7Z,10Z,13Z,16Z)); PE(18:2(9Z,12Z)/22:5(7Z,10Z,13Z,16Z,19Z)); PE(18:2(9Z,12Z)/22:6(4Z,7Z,10Z,13Z,16Z,19Z)); PE(18:2(9Z,12Z)/24:0); PE(18:2(9Z,12Z)/24:1(15Z)); PE(18:2(9Z,12Z)/P-16:0); PE(18:2(9Z,12Z)/P-18:0); PE(18:2(9Z,12Z)/P-18:1(11Z)); PE(18:2(9Z,12Z)/P-18:1(9Z)); PE(18:3(6Z,9Z,12Z)/14:0); PE(18:3(6Z,9Z,12Z)/14:1(9Z)); PE(18:3(6Z,9Z,12Z)/15:0); PE(18:3(6Z,9Z,12Z)/16:0); PE(18:3(6Z,9Z,12Z)/16:1(9Z)); PE(18:3(6Z,9Z,12Z)/18:0); PE(18:3(6Z,9Z,12Z)/18:1(11Z)); PE(18:3(6Z,9Z,12Z)/18:1(9Z)); PE(18:3(6Z,9Z,12Z)/18:2(9Z,12Z)); PE(18:3(6Z,9Z,12Z)/18:3(6Z,9Z,12Z)); PE(18:3(6Z,9Z,12Z)/18:3(9Z,12Z,15Z)); PE(18:3(6Z,9Z,12Z)/18:4(6Z,9Z,12Z,15Z)); PE(18:3(6Z,9Z,12Z)/20:0); PE(18:3(6Z,9Z,12Z)/20:1(11Z)); PE(18:3(6Z,9Z,12Z)/20:2(11Z,14Z)); PE(18:3(6Z,9Z,12Z)/20:3(5Z,8Z,11Z)); PE(18:3(6Z,9Z,12Z)/20:3(8Z,11Z,14Z)); PE(18:3(6Z,9Z,12Z)/20:4(5Z,8Z,11Z,14Z)); PE(18:3(6Z,9Z,12Z)/20:4(8Z,11Z,14Z,17Z)); PE(18:3(6Z,9Z,12Z)/20:5(5Z,8Z,11Z,14Z,17Z)); PE(18:3(6Z,9Z,12Z)/22:0); PE(18:3(6Z,9Z,12Z)/22:1(13Z)); PE(18:3(6Z,9Z,12Z)/22:2(13Z,16Z)); PE(18:3(6Z,9Z,12Z)/22:4(7Z,10Z,13Z,16Z)); PE(18:3(6Z,9Z,12Z)/22:5(4Z,7Z,10Z,13Z,16Z)); PE(18:3(6Z,9Z,12Z)/22:5(7Z,10Z,13Z,16Z,19Z)); PE(18:3(6Z,9Z,12Z)/22:6(4Z,7Z,10Z,13Z,16Z,19Z)); PE(18:3(6Z,9Z,12Z)/24:0); PE(18:3(6Z,9Z,12Z)/24:1(15Z)); PE(18:3(6Z,9Z,12Z)/P-16:0); PE(18:3(6Z,9Z,12Z)/P-18:0); PE(18:3(6Z,9Z,12Z)/P-18:1(11Z)); PE(18:3(6Z,9Z,12Z)/P-18:1(9Z)); PE(18:3(9Z,12Z,15Z)/14:0); PE(18:3(9Z,12Z,15Z)/14:1(9Z)); PE(18:3(9Z,12Z,15Z)/15:0); PE(18:3(9Z,12Z,15Z)/16:0); PE(18:3(9Z,12Z,15Z)/16:1(9Z)); PE(18:3(9Z,12Z,15Z)/18:0); PE(18:3(9Z,12Z,15Z)/18:1(11Z)); PE(18:3(9Z,12Z,15Z)/18:1(9Z)); PE(18:3(9Z,12Z,15Z)/18:2(9Z,12Z)); PE(18:3(9Z,12Z,15Z)/18:3(6Z,9Z,12Z)); PE(18:3(9Z,12Z,15Z)/18:3(9Z,12Z,15Z)); PE(18:3(9Z,12Z,15Z)/18:4(6Z,9Z,12Z,15Z)); PE(18:3(9Z,12Z,15Z)/20:0); PE(18:3(9Z,12Z,15Z)/20:1(11Z)); PE(18:3(9Z,12Z,15Z)/20:2(11Z,14Z)); PE(18:3(9Z,12Z,15Z)/20:3(5Z,8Z,11Z)); PE(18:3(9Z,12Z,15Z)/20:3(8Z,11Z,14Z)); PE(18:3(9Z,12Z,15Z)/20:4(5Z,8Z,11Z,14Z)); PE(18:3(9Z,12Z,15Z)/20:4(8Z,11Z,14Z,17Z)); PE(18:3(9Z,12Z,15Z)/20:5(5Z,8Z,11Z,14Z,17Z)); PE(18:3(9Z,12Z,15Z)/22:0); PE(18:3(9Z,12Z,15Z)/22:1(13Z)); PE(18:3(9Z,12Z,15Z)/22:2(13Z,16Z)); PE(18:3(9Z,12Z,15Z)/22:4(7Z,10Z,13Z,16Z)); PE(18:3(9Z,12Z,15Z)/22:5(4Z,7Z,10Z,13Z,16Z)); PE(18:3(9Z,12Z,15Z)/22:5(7Z,10Z,13Z,16Z,19Z)); PE(18:3(9Z,12Z,15Z)/22:6(4Z,7Z,10Z,13Z,16Z,19Z)); PE(18:3(9Z,12Z,15Z)/24:0); PE(18:3(9Z,12Z,15Z)/24:1(15Z)); PE(18:3(9Z,12Z,15Z)/P-16:0); PE(18:3(9Z,12Z,15Z)/P-18:0); PE(18:3(9Z,12Z,15Z)/P-18:1(11Z)); PE(18:3(9Z,12Z,15Z)/P-18:1(9Z)); PE(18:4(6Z,9Z,12Z,15Z)/14:0); PE(18:4(6Z,9Z,12Z,15Z)/14:1(9Z)); PE(18:4(6Z,9Z,12Z,15Z)/15:0); PE(18:4(6Z,9Z,12Z,15Z)/16:0); PE(18:4(6Z,9Z,12Z,15Z)/16:1(9Z)); PE(18:4(6Z,9Z,12Z,15Z)/18:0); PE(18:4(6Z,9Z,12Z,15Z)/18:1(11Z)); PE(18:4(6Z,9Z,12Z,15Z)/18:1(9Z)); PE(18:4(6Z,9Z,12Z,15Z)/18:2(9Z,12Z)); PE(18:4(6Z,9Z,12Z,15Z)/18:3(6Z,9Z,12Z)); PE(18:4(6Z,9Z,12Z,15Z)/18:3(9Z,12Z,15Z)); PE(18:4(6Z,9Z,12Z,15Z)/18:4(6Z,9Z,12Z,15Z)); PE(18:4(6Z,9Z,12Z,15Z)/20:0); PE(18:4(6Z,9Z,12Z,15Z)/20:1(11Z)); PE(18:4(6Z,9Z,12Z,15Z)/20:2(11Z,14Z)); PE(18:4(6Z,9Z,12Z,15Z)/20:3(5Z,8Z,11Z)); PE(18:4(6Z,9Z,12Z,15Z)/20:3(8Z,11Z,14Z)); PE(18:4(6Z,9Z,12Z,15Z)/20:4(5Z,8Z,11Z,14Z)); PE(18:4(6Z,9Z,12Z,15Z)/20:4(8Z,11Z,14Z,17Z)); PE(18:4(6Z,9Z,12Z,15Z)/20:5(5Z,8Z,11Z,14Z,17Z)); PE(18:4(6Z,9Z,12Z,15Z)/22:0); PE(18:4(6Z,9Z,12Z,15Z)/22:1(13Z)); PE(18:4(6Z,9Z,12Z,15Z)/22:2(13Z,16Z)); PE(18:4(6Z,9Z,12Z,15Z)/22:4(7Z,10Z,13Z,16Z)); PE(18:4(6Z,9Z,12Z,15Z)/22:5(4Z,7Z,10Z,13Z,16Z)); PE(18:4(6Z,9Z,12Z,15Z)/22:5(7Z,10Z,13Z,16Z,19Z)); PE(18:4(6Z,9Z,12Z,15Z)/22:6(4Z,7Z,10Z,13Z,16Z,19Z)); PE(18:4(6Z,9Z,12Z,15Z)/24:0); PE(18:4(6Z,9Z,12Z,15Z)/24:1(15Z)); PE(18:4(6Z,9Z,12Z,15Z)/P-16:0); PE(18:4(6Z,9Z,12Z,15Z)/P-18:0); PE(18:4(6Z,9Z,12Z,15Z)/P-18:1(11Z)); PE(18:4(6Z,9Z,12Z,15Z)/P-18:1(9Z)); PE(20:0/14:0); PE(20:0/14:1(9Z)); PE(20:0/15:0); PE(20:0/16:0); PE(20:0/16:1(9Z)); PE(20:0/18:0); PE(20:0/18:1(11Z)); PE(20:0/18:1(9Z)); PE(20:0/18:2(9Z,12Z)); PE(20:0/18:3(6Z,9Z,12Z)); PE(20:0/18:3(9Z,12Z,15Z)); PE(20:0/18:4(6Z,9Z,12Z,15Z)); PE(20:0/20:0); PE(20:0/20:1(11Z)); PE(20:0/20:2(11Z,14Z)); PE(20:0/20:3(5Z,8Z,11Z)); PE(20:0/20:3(8Z,11Z,14Z)); PE(20:0/20:4(5Z,8Z,11Z,14Z)); PE(20:0/20:4(8Z,11Z,14Z,17Z)); PE(20:0/20:5(5Z,8Z,11Z,14Z,17Z)); PE(20:0/22:0); PE(20:0/22:1(13Z)); PE(20:0/22:2(13Z,16Z)); PE(20:0/22:4(7Z,10Z,13Z,16Z)); PE(20:0/22:5(4Z,7Z,10Z,13Z,16Z)); PE(20:0/22:5(7Z,10Z,13Z,16Z,19Z)); PE(20:0/22:6(4Z,7Z,10Z,13Z,16Z,19Z)); PE(20:0/24:0); PE(20:0/24:1(15Z)); PE(20:0/P-16:0); PE(20:0/P-18:0); PE(20:0/P-18:1(11Z)); PE(20:0/P-18:1(9Z)); PE(20:1(11Z)/14:0); PE(20:1(11Z)/14:1(9Z)); PE(20:1(11Z)/15:0); PE(20:1(11Z)/16:0); PE(20:1(11Z)/16:1(9Z)); PE(20:1(11Z)/18:0); PE(20:1(11Z)/18:1(11Z)); PE(20:1(11Z)/18:1(9Z)); PE(20:1(11Z)/18:2(9Z,12Z)); PE(20:1(11Z)/18:3(6Z,9Z,12Z)); PE(20:1(11Z)/18:3(9Z,12Z,15Z)); PE(20:1(11Z)/18:4(6Z,9Z,12Z,15Z)); PE(20:1(11Z)/20:0); PE(20:1(11Z)/20:1(11Z)); PE(20:1(11Z)/20:2(11Z,14Z)); PE(20:1(11Z)/20:3(5Z,8Z,11Z)); PE(20:1(11Z)/20:3(8Z,11Z,14Z)); PE(20:1(11Z)/20:4(5Z,8Z,11Z,14Z)); PE(20:1(11Z)/20:4(8Z,11Z,14Z,17Z)); PE(20:1(11Z)/20:5(5Z,8Z,11Z,14Z,17Z)); PE(20:1(11Z)/22:0); PE(20:1(11Z)/22:1(13Z)); PE(20:1(11Z)/22:2(13Z,16Z)); PE(20:1(11Z)/22:4(7Z,10Z,13Z,16Z)); PE(20:1(11Z)/22:5(4Z,7Z,10Z,13Z,16Z)); PE(20:1(11Z)/22:5(7Z,10Z,13Z,16Z,19Z)); PE(20:1(11Z)/22:6(4Z,7Z,10Z,13Z,16Z,19Z)); PE(20:1(11Z)/24:0); PE(20:1(11Z)/24:1(15Z)); PE(20:1(11Z)/P-16:0); PE(20:1(11Z)/P-18:0); PE(20:1(11Z)/P-18:1(11Z)); PE(20:1(11Z)/P-18:1(9Z)); PE(20:2(11Z,14Z)/14:0); PE(20:2(11Z,14Z)/14:1(9Z)); PE(20:2(11Z,14Z)/15:0); PE(20:2(11Z,14Z)/16:0); PE(20:2(11Z,14Z)/16:1(9Z)); PE(20:2(11Z,14Z)/18:0); PE(20:2(11Z,14Z)/18:1(11Z)); PE(20:2(11Z,14Z)/18:1(9Z)); PE(20:2(11Z,14Z)/18:2(9Z,12Z)); PE(20:2(11Z,14Z)/18:3(6Z,9Z,12Z)); PE(20:2(11Z,14Z)/18:3(9Z,12Z,15Z)); PE(20:2(11Z,14Z)/18:4(6Z,9Z,12Z,15Z)); PE(20:2(11Z,14Z)/20:0); PE(20:2(11Z,14Z)/20:1(11Z)); PE(20:2(11Z,14Z)/20:2(11Z,14Z)); PE(20:2(11Z,14Z)/20:3(5Z,8Z,11Z)); PE(20:2(11Z,14Z)/20:3(8Z,11Z,14Z)); PE(20:2(11Z,14Z)/20:4(5Z,8Z,11Z,14Z)); PE(20:2(11Z,14Z)/20:4(8Z,11Z,14Z,17Z)); PE(20:2(11Z,14Z)/20:5(5Z,8Z,11Z,14Z,17Z)); PE(20:2(11Z,14Z)/22:0); PE(20:2(11Z,14Z)/22:1(13Z)); PE(20:2(11Z,14Z)/22:2(13Z,16Z)); PE(20:2(11Z,14Z)/22:4(7Z,10Z,13Z,16Z)); PE(20:2(11Z,14Z)/22:5(4Z,7Z,10Z,13Z,16Z)); PE(20:2(11Z,14Z)/22:5(7Z,10Z,13Z,16Z,19Z)); PE(20:2(11Z,14Z)/22:6(4Z,7Z,10Z,13Z,16Z,19Z)); PE(20:2(11Z,14Z)/24:0); PE(20:2(11Z,14Z)/24:1(15Z)); PE(20:2(11Z,14Z)/P-16:0); PE(20:2(11Z,14Z)/P-18:0); PE(20:2(11Z,14Z)/P-18:1(11Z)); PE(20:2(11Z,14Z)/P-18:1(9Z)); PE(20:3(5Z,8Z,11Z)/14:0); PE(20:3(5Z,8Z,11Z)/14:1(9Z)); PE(20:3(5Z,8Z,11Z)/15:0); PE(20:3(5Z,8Z,11Z)/16:0); PE(20:3(5Z,8Z,11Z)/16:1(9Z)); PE(20:3(5Z,8Z,11Z)/18:0); PE(20:3(5Z,8Z,11Z)/18:1(11Z)); PE(20:3(5Z,8Z,11Z)/18:1(9Z)); PE(20:3(5Z,8Z,11Z)/18:2(9Z,12Z)); PE(20:3(5Z,8Z,11Z)/18:3(6Z,9Z,12Z)); PE(20:3(5Z,8Z,11Z)/18:3(9Z,12Z,15Z)); PE(20:3(5Z,8Z,11Z)/18:4(6Z,9Z,12Z,15Z)); PE(20:3(5Z,8Z,11Z)/20:0); PE(20:3(5Z,8Z,11Z)/20:1(11Z)); PE(20:3(5Z,8Z,11Z)/20:2(11Z,14Z)); PE(20:3(5Z,8Z,11Z)/20:3(5Z,8Z,11Z)); PE(20:3(5Z,8Z,11Z)/20:3(8Z,11Z,14Z)); PE(20:3(5Z,8Z,11Z)/20:4(5Z,8Z,11Z,14Z)); PE(20:3(5Z,8Z,11Z)/20:4(8Z,11Z,14Z,17Z)); PE(20:3(5Z,8Z,11Z)/20:5(5Z,8Z,11Z,14Z,17Z)); PE(20:3(5Z,8Z,11Z)/22:0); PE(20:3(5Z,8Z,11Z)/22:1(13Z)); PE(20:3(5Z,8Z,11Z)/22:2(13Z,16Z)); PE(20:3(5Z,8Z,11Z)/22:4(7Z,10Z,13Z,16Z)); PE(20:3(5Z,8Z,11Z)/22:5(4Z,7Z,10Z,13Z,16Z)); PE(20:3(5Z,8Z,11Z)/22:5(7Z,10Z,13Z,16Z,19Z)); PE(20:3(5Z,8Z,11Z)/22:6(4Z,7Z,10Z,13Z,16Z,19Z)); PE(20:3(5Z,8Z,11Z)/24:0); PE(20:3(5Z,8Z,11Z)/24:1(15Z)); PE(20:3(5Z,8Z,11Z)/P-16:0); PE(20:3(5Z,8Z,11Z)/P-18:0); PE(20:3(5Z,8Z,11Z)/P-18:1(11Z)); PE(20:3(5Z,8Z,11Z)/P-18:1(9Z)); PE(20:3(8Z,11Z,14Z)/14:0); PE(20:3(8Z,11Z,14Z)/14:1(9Z)); PE(20:3(8Z,11Z,14Z)/15:0); PE(20:3(8Z,11Z,14Z)/16:0); PE(20:3(8Z,11Z,14Z)/16:1(9Z)); PE(20:3(8Z,11Z,14Z)/18:0); PE(20:3(8Z,11Z,14Z)/18:1(11Z)); PE(20:3(8Z,11Z,14Z)/18:1(9Z)); PE(20:3(8Z,11Z,14Z)/18:2(9Z,12Z)); PE(20:3(8Z,11Z,14Z)/18:3(6Z,9Z,12Z)); PE(20:3(8Z,11Z,14Z)/18:3(9Z,12Z,15Z)); PE(20:3(8Z,11Z,14Z)/18:4(6Z,9Z,12Z,15Z)); PE(20:3(8Z,11Z,14Z)/20:0); PE(20:3(8Z,11Z,14Z)/20:1(11Z)); PE(20:3(8Z,11Z,14Z)/20:2(11Z,14Z)); PE(20:3(8Z,11Z,14Z)/20:3(5Z,8Z,11Z)); PE(20:3(8Z,11Z,14Z)/20:3(8Z,11Z,14Z)); PE(20:3(8Z,11Z,14Z)/20:4(5Z,8Z,11Z,14Z)); PE(20:3(8Z,11Z,14Z)/20:4(8Z,11Z,14Z,17Z)); PE(20:3(8Z,11Z,14Z)/20:5(5Z,8Z,11Z,14Z,17Z)); PE(20:3(8Z,11Z,14Z)/22:0); PE(20:3(8Z,11Z,14Z)/22:1(13Z)); PE(20:3(8Z,11Z,14Z)/22:2(13Z,16Z)); PE(20:3(8Z,11Z,14Z)/22:4(7Z,10Z,13Z,16Z)); PE(20:3(8Z,11Z,14Z)/22:5(4Z,7Z,10Z,13Z,16Z)); PE(20:3(8Z,11Z,14Z)/22:5(7Z,10Z,13Z,16Z,19Z)); PE(20:3(8Z,11Z,14Z)/22:6(4Z,7Z,10Z,13Z,16Z,19Z)); PE(20:3(8Z,11Z,14Z)/24:0); PE(20:3(8Z,11Z,14Z)/24:1(15Z)); PE(20:3(8Z,11Z,14Z)/P-16:0); PE(20:3(8Z,11Z,14Z)/P-18:0); PE(20:3(8Z,11Z,14Z)/P-18:1(11Z)); PE(20:3(8Z,11Z,14Z)/P-18:1(9Z)); PE(20:4(5Z,8Z,11Z,14Z)/14:0); PE(20:4(5Z,8Z,11Z,14Z)/14:1(9Z)); PE(20:4(5Z,8Z,11Z,14Z)/15:0); PE(20:4(5Z,8Z,11Z,14Z)/16:0)

Protein: Phospholipase D1 (gene PLD1, UniProt Q13393, HMDBP00082, locus 3q26); also called Choline phosphatase 1, PLD 1, Phosphatidylcholine-hydrolyzing phospholipase D1, hPLD1 (part 2 of 11)